Fatty acid synthesis in an organism or community that the file does not name
Subsystem of lane122s000523_bin.1.p (franciscozorrilla/soil_auxo), a genome-scale metabolic model of an organism or community that the file does not name. It holds 4 reactions and 9 genes.
The model file names no subsystems; reactions are grouped by the subsystem or pathway that their identifiers have in BiGG, VMH, KEGG or MetaCyc, so a group may be only a fragment of its pathway.

1. Fatty acid biosynthesis (n-C14:1) (FASC141ACP)
   Dodecanoyl-ACP (n-C12:0ACP) + 2 H+ + Malonyl-[acyl-carrier protein] + NADPH -> Acyl carrier protein + CO2 + H2O + NADP+ + Cis-tetradec-7-enoyl-[acyl-carrier protein] (n-C14:1)  (cytosol)
   Genes: (NODE_15_length_125795_cov_116_092994_76 and NODE_44_length_43916_cov_134_266863_30 and NODE_61_length_22287_cov_100_785952_16) or (NODE_15_length_125795_cov_116_092994_76 and NODE_44_length_43916_cov_134_266863_30 and NODE_7_length_273021_cov_101_809884_251)
   MetaNetX MNXR99417

2. B-ketoacyl synthetase (octadecanoate) (KAS13), EC 2.3.1.41
   Acetyl-CoA + 23 H+ + 8 Malonyl CoA + 16 NADPH -> 8 CO2 + 9 CoA + 7 H2O + 16 NADP+ + Octadecanoate (n-C18:0)  (cytosol)
   Genes: (NODE_19_length_99985_cov_110_728110_72 and NODE_19_length_99985_cov_110_728110_75 and NODE_7_length_273021_cov_101_809884_243) or (NODE_18_length_100081_cov_128_266959_39 and NODE_19_length_99985_cov_110_728110_72 and NODE_19_length_99985_cov_110_728110_75 and NODE_7_length_273021_cov_101_809884_211 and NODE_7_length_273021_cov_101_809884_243)
   MetaNetX MNXR100911

3. B-ketoacyl synthetase (n-C18:1) (KAS17)
   Acetyl-CoA + 22 H+ + 8 Malonyl CoA + 15 NADPH -> 8 CO2 + 9 CoA + 7 H2O + 15 NADP+ + Octadecenoate (n-C18:1)  (cytosol)
   Genes: (NODE_19_length_99985_cov_110_728110_72 and NODE_19_length_99985_cov_110_728110_75 and NODE_7_length_273021_cov_101_809884_243) or (NODE_18_length_100081_cov_128_266959_39 and NODE_19_length_99985_cov_110_728110_72 and NODE_19_length_99985_cov_110_728110_75 and NODE_7_length_273021_cov_101_809884_211 and NODE_7_length_273021_cov_101_809884_243)
   MetaNetX MNXR100915

4. B-ketoacyl synthetase (n-C16:1) (KAS7)
   Acetyl-CoA + 19 H+ + 7 Malonyl CoA + 13 NADPH -> 7 CO2 + 8 CoA + 6 H2O + Hexadecenoate (n-C16:1) + 13 NADP+  (cytosol)
   Genes: (NODE_19_length_99985_cov_110_728110_72 and NODE_19_length_99985_cov_110_728110_75 and NODE_7_length_273021_cov_101_809884_243) or (NODE_18_length_100081_cov_128_266959_39 and NODE_19_length_99985_cov_110_728110_72 and NODE_19_length_99985_cov_110_728110_75 and NODE_7_length_273021_cov_101_809884_211 and NODE_7_length_273021_cov_101_809884_243)
   MetaNetX MNXR100923